Fluorobenzoate degradation - Salmonella enterica subsp. enterica serovar Heidelberg SL476
KEGG pathway seh00364
Organism: Salmonella enterica subsp. enterica serovar Heidelberg SL476 (Prokaryotes > Bacteria > Enterobacteria > Salmonella)
Derived from the reference map by orthology, which does not show that the pathway is active here.
Class: Metabolism > Xenobiotics biodegradation and metabolism

Reactions
  5-Fluoromuconolactone => 2-Maleylacetate. 5-Fluoromuconolactone + H2O <=> 2-Maleylacetate + Hydrofluoric acid (R08120, EC 3.1.1.45). Catalysed by carboxymethylenebutenolidase: SeHA_C4294.
  4-Fluoromuconolactone => 2-Maleylacetate. 4-Fluoromuconolactone + H2O <=> 2-Maleylacetate + Hydrofluoric acid (R08121, EC 3.1.1.45). Catalysed by carboxymethylenebutenolidase: SeHA_C4294.
